Gut microbiome atlas model msp_0206: Fatty Acid Degradation
Organism: Butyrivibrio crossotus (metagenomic species pangenome msp_0206)
6 reactions.
The model file names no subsystems; reactions are grouped by the subsystem or pathway that their identifiers have in BiGG, VMH, KEGG or MetaCyc, so a group may be only a fragment of its pathway.

1. Acetyl-CoA:acetyl-CoA C-acetyltransferase, EC 2.3.1.16, 2.3.1.9
   CoA + Acetoacetyl-CoA -> 2 Acetyl-CoA  (cytosol)

2. (S)-3-Hydroxybutanoyl-CoA hydro-lyase, EC 4.2.1.17
   (S)-3-Hydroxybutyryl-CoA <-> H2O + Crotonyl-CoA  (cytosol)

3. Butanoyl-CoA:oxygen 2-oxidoreductase, EC 1.3.3.6, 1.3.99.2, 1.3.99.3, 1.3.99.-
   Crotonyl-CoA + FADH2 -> FAD + Butyryl-CoA  (cytosol)

4. Hexanoyl-CoA:(acceptor) 2,3-oxidoreductase, EC 1.3.3.6, 1.3.99.2, 1.3.99.3, 1.3.99.13, 1.3.99.-
   FADH2 + (2E)-Hexenoyl-CoA -> FAD + Hexanoyl-CoA  (cytosol)

5. primary_alcohol:NAD+ oxidoreductase, EC 1.1.1.1, 1.1.1.71
   NADH + H+ + RCHO -> NAD + 1-Alcohol  (cytosol)

6. Rubredoxin:NAD+ oxidoreductase, EC 1.18.1.1, 1.18.1.4
   NAD + Reduced rubredoxin <-> NADH + H+ + Oxidized rubredoxin  (cytosol)